Pinene, camphor and geraniol degradation - Mycobacterium sp. EPa45
KEGG pathway mye00907
Organism: Mycobacterium sp. EPa45 (Prokaryotes > Bacteria > Actinomycetota > Mycobacterium)
Genes are placed on KEGG's reference pathway by orthology. The organism may not use every step.
Class: Metabolism > Metabolism of terpenoids and polyketides

Reactions:
- 3-Hydroxy-3-(4-methylpent-3-en-1-yl)glutaryl-CoA => 7-Methyl-3-oxo-6-octenoyl-CoA. 3-Hydroxy-3-(4-methylpent-3-en-1-yl)glutaryl-CoA <=> 7-Methyl-3-oxo-6-octenoyl-CoA + Acetate (R08090, EC 4.1.3.4). Catalysed by hydroxymethylglutaryl-CoA lyase: AB431_08805.
- 7-Methyl-3-oxo-6-octenoyl-CoA => 5-Methylhex-4-enoyl-CoA. 7-Methyl-3-oxo-6-octenoyl-CoA + CoA <=> 5-Methylhex-4-enoyl-CoA + Acetyl-CoA (R08091, EC 2.3.1.16). Catalysed by acetyl-CoA acyltransferase: AB431_06155, AB431_21775, AB431_06610, AB431_12910, AB431_15915, AB431_25055, AB431_21840.
- (2E)-5-Methylhexa-2,4-dienoyl-CoA => 3-Hydroxy-5-methylhex-4-enoyl-CoA. (2E)-5-Methylhexa-2,4-dienoyl-CoA + H2O <=> 3-Hydroxy-5-methylhex-4-enoyl-CoA (R08093, EC 4.2.1.17). Catalysed by enoyl-CoA hydratase: AB431_06215, AB431_21035, AB431_13560, AB431_10095; 3-hydroxyacyl-CoA dehydrogenase / enoyl-CoA hydratase / 3-hydroxybutyryl-CoA epimerase: AB431_24730.
- 3-Hydroxy-5-methylhex-4-enoyl-CoA => 5-Methyl-3-oxo-4-hexenoyl-CoA. 3-Hydroxy-5-methylhex-4-enoyl-CoA + NAD+ <=> 5-Methyl-3-oxo-4-hexenoyl-CoA + NADH + H+ (R08094, EC 1.1.1.35). Catalysed by 3-hydroxyacyl-CoA dehydrogenase / enoyl-CoA hydratase / 3-hydroxybutyryl-CoA epimerase: AB431_24730.
- 5-Methyl-3-oxo-4-hexenoyl-CoA => 3-Methylcrotonyl-CoA. 5-Methyl-3-oxo-4-hexenoyl-CoA + CoA <=> 3-Methylcrotonyl-CoA + Acetyl-CoA (R08095, EC 2.3.1.16). Catalysed by acetyl-CoA acyltransferase: AB431_06155, AB431_21775, AB431_06610, AB431_12910, AB431_15915, AB431_25055, AB431_21840.
- cis-2-Methyl-5-isopropylhexa-2,5-dienoyl-CoA => 3-Hydroxy-2,6-dimethyl-5-methylene-heptanoyl-CoA. cis-2-Methyl-5-isopropylhexa-2,5-dienoyl-CoA + H2O <=> 3-Hydroxy-2,6-dimethyl-5-methylene-heptanoyl-CoA (R06411, EC 4.2.1.17). Catalysed by enoyl-CoA hydratase: AB431_06215, AB431_21035, AB431_13560, AB431_10095; 3-hydroxyacyl-CoA dehydrogenase / enoyl-CoA hydratase / 3-hydroxybutyryl-CoA epimerase: AB431_24730.
- trans-2-Methyl-5-isopropylhexa-2,5-dienoyl-CoA => 3-Hydroxy-2,6-dimethyl-5-methylene-heptanoyl-CoA. trans-2-Methyl-5-isopropylhexa-2,5-dienoyl-CoA + H2O <=> 3-Hydroxy-2,6-dimethyl-5-methylene-heptanoyl-CoA (R06412, EC 4.2.1.17). Catalysed by enoyl-CoA hydratase: AB431_06215, AB431_21035, AB431_13560, AB431_10095; 3-hydroxyacyl-CoA dehydrogenase / enoyl-CoA hydratase / 3-hydroxybutyryl-CoA epimerase: AB431_24730.
- Links (R)-(+)-Citronellal and Citronellate. (R)-(+)-Citronellal + NAD+ + H2O <=> Citronellate + NADH + H+ (R08087, EC 1.2.1.-). Catalysed by citronellol/citronellal dehydrogenase: AB431_22920, AB431_21530, AB431_08065.
- Links (S)-(-)-Citronellal and Citronellate. (S)-(-)-Citronellal + NAD+ + H2O <=> Citronellate + NADH + H+ (R08096, EC 1.2.1.-). Catalysed by citronellol/citronellal dehydrogenase: AB431_22920, AB431_21530, AB431_08065.
- Links beta-Citronellol and (R)-(+)-Citronellal. beta-Citronellol + NAD+ <=> (R)-(+)-Citronellal + NADH + H+ (R10125, EC 1.1.1.-). Catalysed by citronellol/citronellal dehydrogenase: AB431_22920, AB431_21530, AB431_08065.
- Links (-)-Citronellol and (S)-(-)-Citronellal. (-)-Citronellol + NAD+ <=> (S)-(-)-Citronellal + NADH + H+ (R10126, EC 1.1.1.-). Catalysed by citronellol/citronellal dehydrogenase: AB431_22920, AB431_21530, AB431_08065.
